# DNA replication - Burkholderia cepacia GG4
KEGG pathway bct03030
Organism: Burkholderia cepacia GG4 (Prokaryotes > Bacteria > Betaproteobacteria > Burkholderia)
Derived from the reference map by orthology, which does not show that the pathway is active here.
Class: Genetic Information Processing > Replication and repair

[Genes]
- GEM_2170: DNA polymerase III, epsilon subunit [K02342; EC 2.7.7.7]
- GEM_2518: DNA polymerase III subunit epsilon [K02342; EC 2.7.7.7]
- GEM_5620: DNA polymerase III subunit epsilon [K02342; EC 2.7.7.7]
- GEM_1093: DNA polymerase III subunit alpha [K02337; EC 2.7.7.7]
- GEM_1597: DNA polymerase III, subunit gamma and tau [K02343; EC 2.7.7.7]
- GEM_1533: DNA polymerase III subunit delta' [K02341; EC 2.7.7.7]
- GEM_2865: DNA polymerase III subunit delta [K02340; EC 2.7.7.7]
- GEM_0963: DNA polymerase III chi subunit HolC [K02339; EC 2.7.7.7]
- GEM_0262: DNA polymerase III subunit beta [K02338; EC 2.7.7.7]
- GEM_1555: replicative DNA helicase [K02314; EC 5.6.2.3]
- GEM_4865: DNA primase [K02316; EC 2.7.7.101]
- GEM_0664: single-stranded DNA-binding protein [K03111]
- GEM_2169: ribonuclease H [K03469; EC 3.1.26.4]
- GEM_1435: RnhB protein [K03470; EC 3.1.26.4]
- GEM_4878: DNA polymerase I [K02335; EC 2.7.7.7]
- GEM_1416: NAD-dependent DNA ligase [K01972; EC 6.5.1.2]
